No description (dengxiao01/model_contorl): Cysteine and methionine metabolism
Organism: Thermotoga maritima MSB8
3 reactions and 3 genes.
The model file names no subsystems; reactions are grouped by the subsystem or pathway that their identifiers have in BiGG, VMH, KEGG or MetaCyc, so a group may be only a fragment of its pathway.

1. mnxr145261, EC 2.3.1.31
   acetyl-CoA + L-homoserine ⇌ CoA + O-acetyl-L-homoserine  (generic compartment 1)
   Genes: metAA;metA;TM_0881

2. mnxr152924, EC 2.5.1.49, 4.2.99.10
   L-homocysteine + acetate ⇌ hydrogen sulfide + O-acetyl-L-homoserine  (generic compartment 1)
   Genes: TM_0882;Tmari_0884

3. mnxr152916, EC 3.2.2.9
   S-adenosyl-L-homocysteine + H2O ⇌ adenine + S-(5-deoxy-beta-D-ribos-5-yl)-L-homocysteine  (generic compartment 1)
   Genes: mtnN;mtn;TM_1129

Genes: metAA;metA;TM_0881, mtnN;mtn;TM_1129, TM_0882;Tmari_0884